Phenylpropanoid biosynthesis in Rhizobium fredii (strain HH103)
Subsystem of Path2Models BMID000000141932, a genome-scale metabolic model of Rhizobium fredii (strain HH103). It holds 4 reactions and 2 genes.
The model assigns no subsystems; reactions are grouped by the KEGG pathway of their KEGG reaction, so a group may be only a fragment of its pathway. Arrows are two-way because the pipeline did not curate directions.

- 4-hydroxycinnamyl alcohol <=> p-hydroxyphenyl lignin in the intracellular. Donor:hydrogen-peroxide oxidoreductase (EC 1.11.1.21, 1.11.1.7), encoded by SFHH103_05796.
- coniferol <=> guaiacyl lignin in the intracellular. Donor:hydrogen-peroxide oxidoreductase (EC 1.11.1.21, 1.11.1.7), encoded by SFHH103_05796.
- sinapyl alcohol <=> syringal lignin in the intracellular. Donor:hydrogen-peroxide oxidoreductase (EC 1.11.1.21, 1.11.1.7), encoded by SFHH103_05796.
- H2O + cis-beta-D-glucosyl-2-hydroxycinnamate <=> cis-2-coumarate + D-glucopyranose in the intracellular. beta-D-Glucosyl-2-coumarinate glucohydrolase (EC 3.2.1.21), encoded by SFHH103_02955.

Genes: SFHH103_05796, SFHH103_02955